AGORA2 Escherichia coli O157 H7 str G5101: Others
Organism: Escherichia coli O157 H7 str G5101
4 reactions and 4 genes.

1. Carnityl-CoA dehydratse, EC 4.2.1.149
   L-Carnitinyl-CoA <-> crotonobetainyl-CoA + H2O  (cytosol)
   Genes: ECO5101_RS23080
   MetaNetX MNXR20191

2. 2,3-dihydroxybenzoate adenylate synthase, EC 2.7.7.58
   2,3-Dihydroxybenzoate + ATP + H+ -> (2,3-Dihydroxybenzoyl)adenylate + Diphosphate  (cytosol)
   Genes: ECO5101_RS05470
   MetaNetX MNXR1543

3. NADPH protein-disulfide oxidoreductase
   NADP+ + Protein dithiol <-> H+ + NADPH + Protein disulfide  (cytosol)
   Genes: ECO5101_RS08875
   MetaNetX MNXR7442

4. Peptide-methionine thioredoxin-disulfide S-oxidoreductase
   H2O + Peptide-L-methionine + Oxidized thioredoxin <-> Peptide-L-methionine (R)-S-oxide + Reduced thioredoxin  (cytosol)
   Genes: ECO5101_RS21520
   MetaNetX MNXR85179